Mada85 (Talon-Jost/SynCom): m-cresol degradation
Organism: an organism or community that the file does not name
5 reactions and 5 genes.

1. Phenylethylalcohol:NAD+ oxidoreductase, EC 1.1.1.1
   NAD + 2-phenylethanol <=> H+ + NADH + alpha-Tolualdehyde  (cytosol)
   Genes: gnl_DSMZ_unitig_0_quiver_consensus_2972140_2971001

2. 4-Hydroxyphenylethanol:NAD+ oxidoreductase, EC 1.1.1.1
   NAD + Tyrosol <=> H+ + NADH + 4-Hydroxyphenylacetaldehyde  (cytosol)
   Genes: gnl_DSMZ_unitig_0_quiver_consensus_2972140_2971001

3. p-Methylbenzaldehyde:NADP+ oxidoreductase, EC 1.2.1.28
   H2O + NADP + p-Tolualdehyde <=> 2 H+ + NADPH + Toluate  (cytosol)
   Genes: gnl_DSMZ_unitig_0_quiver_consensus_1029169_1030584 or gnl_DSMZ_unitig_0_quiver_consensus_1041506_1042924 or gnl_DSMZ_unitig_0_quiver_consensus_2522823_2521333 or gnl_DSMZ_unitig_0_quiver_consensus_2972428_2973930

4. rxn03934, EC 1.2.1.28
   H2O + NADP + o-Tolualdehyde <=> 2 H+ + NADPH + o-Toluate  (cytosol)
   Genes: gnl_DSMZ_unitig_0_quiver_consensus_1029169_1030584 or gnl_DSMZ_unitig_0_quiver_consensus_1041506_1042924 or gnl_DSMZ_unitig_0_quiver_consensus_2522823_2521333 or gnl_DSMZ_unitig_0_quiver_consensus_2972428_2973930

5. rxn03935, EC 1.2.1.28
   H2O + NADP + m-Tolualdehyde <=> 2 H+ + NADPH + m-toluate  (cytosol)
   Genes: gnl_DSMZ_unitig_0_quiver_consensus_1029169_1030584 or gnl_DSMZ_unitig_0_quiver_consensus_1041506_1042924 or gnl_DSMZ_unitig_0_quiver_consensus_2522823_2521333 or gnl_DSMZ_unitig_0_quiver_consensus_2972428_2973930